428_or_mb1_mdr_rdr_dp_mb2_lib_bz_fix (JorgeAEP/JorgeEspejel_MasterThesis): Iron uptake and metabolism
Organism: an organism or community that the file does not name
11 reactions and 10 genes.
The model file names no subsystems; reactions are grouped by the subsystem or pathway that their identifiers have in BiGG, VMH, KEGG or MetaCyc, so a group may be only a fragment of its pathway.

1. Carboxymycobactin transport via ton system  extracellular (CMCBTFtonex)
   Iron(III) chelated carboxymycobactin T (R=8 carbon, final carbon is carboxyl group) [extracellular space] + H+ [periplasm] -> Iron(III) chelated carboxymycobactin T (R=8 carbon, final carbon is carboxyl group) [periplasm] + H+ [cytosol]
   Genes: IHNGAE_02042 and IHNGAE_02043 and IHNGAE_03689

2. Carboxymycobactin transport via ABC system  periplasm (CMCBTFabcpp)
   ATP [cytosol] + Iron(III) chelated carboxymycobactin T (R=8 carbon, final carbon is carboxyl group) [periplasm] + H2O [cytosol] -> ADP [cytosol] + Iron(III) chelated carboxymycobactin T (R=8 carbon, final carbon is carboxyl group) [cytosol] + H+ [cytosol] + Phosphate [cytosol]
   Genes: IHNGAE_02269

3. Carboxymycobactin secretion  to periplasm (CMCBTFtpp)
   Carboxymycobactin T (R=8 carbon, final carbon is carboxyl group) [cytosol] + H+ [periplasm] -> Carboxymycobactin T (R=8 carbon, final carbon is carboxyl group) [periplasm] + H+ [cytosol]

4. Carboxymycobactin secretion  to extracellular (CMCBTFtex)
   Carboxymycobactin T (R=8 carbon, final carbon is carboxyl group) [periplasm] + H+ [periplasm] -> Carboxymycobactin T (R=8 carbon, final carbon is carboxyl group) [extracellular space] + H+ [cytosol]

5. Iron transport from ferric dicitrate via ABC system  periplasm (FE3DCIT2abcpp)
   ATP [cytosol] + Fe(III)dicitrate [periplasm] + H2O [cytosol] -> ADP [cytosol] + Fe(III)dicitrate [cytosol] + H+ [cytosol] + Phosphate [cytosol]
   Genes: IHNGAE_02269

6. Ferric dicitrate chelation (FE3DCITCH)
   2 Citrate + Iron (Fe3+) <-> Fe(III)dicitrate  (cytosol)
   Genes: none (spontaneous)

7. Ferric dicitrate reductase  fmn (FE3DCITR3)
   Reduced FMN + 2 Fe(III)dicitrate -> 4 Citrate + 2 Fe2+ + FMN + 2 H+  (cytosol)
   Genes: IHNGAE_00652

8. Ferrypioverdine  Pputida specific  Ton dependent transport (FE3PYOVD2tonex)
   Ferrypyoverdine P putida KT2440 specific [extracellular space] + H+ [periplasm] -> Ferrypyoverdine P putida KT2440 specific [periplasm] + H+ [cytosol]
   Genes: (IHNGAE_02042 and IHNGAE_02043 and IHNGAE_03795) or (IHNGAE_02042 and IHNGAE_02043 and IHNGAE_04576)

9. Ferrypyoverdine  dissociation reduction  Pputida specific (FE3PYOVDDR2)
   2 Ferrypyoverdine P putida KT2440 specific + Reduced pyrroloquinoline-quinone <-> 2 Fe2+ + 2 H+ + Pyrroloquinoline-quinone + 2 Pyoverdine P putida specific  (periplasm)

10. Pyoverdine export system (PYOVD2tex)
   ATP [cytosol] + H2O [cytosol] + Pyoverdine P putida specific [periplasm] -> ADP [cytosol] + H+ [cytosol] + Phosphate [cytosol] + Pyoverdine P putida specific [extracellular space]
   Genes: IHNGAE_04568 and IHNGAE_04569 and IHNGAE_04570

11. Ferripyoverdine complex formation  P putida KT2440 specific (FE3PYOVDL2)
   Iron (Fe3+) + Pyoverdine P putida specific <-> Ferrypyoverdine P putida KT2440 specific  (extracellular space)
   Genes: none (spontaneous)

Genes: IHNGAE_02269, IHNGAE_02042, IHNGAE_02043, IHNGAE_03689, IHNGAE_00652, IHNGAE_03795, IHNGAE_04576, IHNGAE_04568, IHNGAE_04569, IHNGAE_04570